Pathway: Biosynthesis of nucleotide sugars - Legionella antarctica
KEGG pathway lant01250
Organism: Legionella antarctica (Prokaryotes > Bacteria > other Gammaproteobacteria > Legionella)
Derived from the reference map by orthology, which does not show that the pathway is active here.
Only part of this genome's gene assignments is listed here.
Class: Pathway map

[UDP-MurNAc biosynthesis, Fru-6P => UDP-MurNAc (module M00995, complete in this genome)]
1. D-Fructose 6-phosphate => D-Glucosamine 6-phosphate. L-Glutamine + D-Fructose 6-phosphate <=> L-Glutamate + D-Glucosamine 6-phosphate (R00768, EC 2.6.1.16). Catalysed by glutamine---fructose-6-phosphate transaminase (isomerizing): glmS (TUM19329_33580).
2. D-Glucosamine 6-phosphate => alpha-D-Glucosamine 1-phosphate. alpha-D-Glucosamine 1-phosphate <=> D-Glucosamine 6-phosphate (R02060, EC 5.4.2.10). Catalysed by phosphoglucosamine mutase: glmM (TUM19329_32970).
3. alpha-D-Glucosamine 1-phosphate => N-Acetyl-alpha-D-glucosamine 1-phosphate. Acetyl-CoA + alpha-D-Glucosamine 1-phosphate <=> CoA + N-Acetyl-alpha-D-glucosamine 1-phosphate (R05332, EC 2.3.1.157). Catalysed by bifunctional UDP-N-acetylglucosamine pyrophosphorylase / glucosamine-1-phosphate N-acetyltransferase: glmU (TUM19329_34020).
4. N-Acetyl-alpha-D-glucosamine 1-phosphate => UDP-N-acetyl-alpha-D-glucosamine. UTP + N-Acetyl-alpha-D-glucosamine 1-phosphate <=> Diphosphate + UDP-N-acetyl-alpha-D-glucosamine (R00416, EC 2.7.7.23). Catalysed by bifunctional UDP-N-acetylglucosamine pyrophosphorylase / glucosamine-1-phosphate N-acetyltransferase: glmU.
5. UDP-N-acetyl-alpha-D-glucosamine => UDP-N-acetyl-3-(1-carboxyvinyl)-D-glucosamine. Phosphoenolpyruvate + UDP-N-acetyl-alpha-D-glucosamine <=> UDP-N-acetyl-3-(1-carboxyvinyl)-D-glucosamine + Orthophosphate (R00660, EC 2.5.1.7). Catalysed by UDP-N-acetylglucosamine 1-carboxyvinyltransferase: murA (TUM19329_14320).
6. UDP-N-acetyl-3-(1-carboxyvinyl)-D-glucosamine => UDP-N-acetylmuramate. UDP-N-acetylmuramate + NAD+ <=> UDP-N-acetyl-3-(1-carboxyvinyl)-D-glucosamine + NADH + H+ (R03191, EC 1.3.1.98). Catalysed by UDP-N-acetylmuramate dehydrogenase: murB_1 (TUM19329_06130), murB_2 (TUM19329_15130). Alternatively: UDP-N-acetylmuramate + NADP+ <=> UDP-N-acetyl-3-(1-carboxyvinyl)-D-glucosamine + NADPH + H+ (R03192, EC 1.3.1.98). Catalysed by UDP-N-acetylmuramate dehydrogenase: murB_1, murB_2.

[GDP-D-Rha4N biosynthesis, Fru-6P => GDP-D-Rha4N (module M01006, complete in this genome)]
1. D-Fructose 6-phosphate <=> D-Mannose 6-phosphate. D-Mannose 6-phosphate <=> D-Fructose 6-phosphate (R00772, EC 5.3.1.8). Catalysed by mannose-1-phosphate guanylyltransferase / mannose-6-phosphate isomerase: TUM19329_13090, TUM19329_24130, rfbA (TUM19329_34100).
2. D-Mannose 6-phosphate <=> D-Mannose 1-phosphate (R01818, EC 5.4.2.8). Catalysed by phosphomannomutase: TUM19329_30060, TUM19329_34580.
3. D-Mannose 1-phosphate => GDP-mannose. GTP + D-Mannose 1-phosphate <=> Diphosphate + GDP-mannose (R00885, EC 2.7.7.13). Catalysed by mannose-1-phosphate guanylyltransferase / mannose-6-phosphate isomerase: TUM19329_13090, TUM19329_24130, rfbA.
4. GDP-mannose => GDP-4-dehydro-6-deoxy-D-mannose. GDP-mannose <=> GDP-4-dehydro-6-deoxy-D-mannose + H2O (R00888, EC 4.2.1.47). Catalysed by GDPmannose 4,6-dehydratase: gmd (TUM19329_13100).
5. GDP-4-dehydro-6-deoxy-D-mannose => GDP-4-amino-4,6-dideoxy-alpha-D-mannose. GDP-4-amino-4,6-dideoxy-alpha-D-mannose + 2-Oxoglutarate <=> GDP-4-dehydro-6-deoxy-D-mannose + L-Glutamate (R10460, EC 2.6.1.102). Catalysed by perosamine synthetase: TUM19329_13330.

[CMP-KDO biosynthesis, ribulose-5P => CMP-KDO (module M00063, complete in this genome)]
1. D-Ribulose 5-phosphate => D-Arabinose 5-phosphate. D-Arabinose 5-phosphate <=> D-Ribulose 5-phosphate (R01530, EC 5.3.1.13). Catalysed by arabinose-5-phosphate isomerase: TUM19329_14250.
2. D-Arabinose 5-phosphate => 3-Deoxy-D-manno-octulosonate 8-phosphate. 3-Deoxy-D-manno-octulosonate 8-phosphate + Orthophosphate <=> Phosphoenolpyruvate + D-Arabinose 5-phosphate + H2O (R03254, EC 2.5.1.55). Catalysed by 2-dehydro-3-deoxyphosphooctonate aldolase (KDO 8-P synthase): kdsA (TUM19329_10780).
3. 3-Deoxy-D-manno-octulosonate 8-phosphate => 3-Deoxy-D-manno-octulosonate. 3-Deoxy-D-manno-octulosonate 8-phosphate + H2O <=> 3-Deoxy-D-manno-octulosonate + Orthophosphate (R03350, EC 3.1.3.45). Catalysed by 3-deoxy-D-manno-octulosonate 8-phosphate phosphatase (KDO 8-P phosphatase): TUM19329_14240.
4. 3-Deoxy-D-manno-octulosonate => CMP-3-deoxy-D-manno-octulosonate. CTP + 3-Deoxy-D-manno-octulosonate <=> Diphosphate + CMP-3-deoxy-D-manno-octulosonate (R03351, EC 2.7.7.38). Catalysed by 3-deoxy-manno-octulosonate cytidylyltransferase (CMP-KDO synthetase): kdsB (TUM19329_11370).

[UDP-Glc biosynthesis, Glc => UDP-Glc (module M00549, complete in this genome)]
1. alpha-D-Glucose => alpha-D-Glucose 6-phosphate. ATP + alpha-D-Glucose <=> ADP + alpha-D-Glucose 6-phosphate (R01786, EC 2.7.1.2). Catalysed by glucokinase: glk (TUM19329_04640).
2. alpha-D-Glucose 6-phosphate => D-Glucose 1-phosphate. Reaction R00959.
3. D-Glucose 1-phosphate => UDP-glucose. UTP + D-Glucose 1-phosphate <=> Diphosphate + UDP-glucose (R00289, EC 2.7.7.9). Catalysed by UTP--glucose-1-phosphate uridylyltransferase: galU-1 (TUM19329_30290).

[UDP-MurNAc biosynthesis, anhMurNAc => UDP-MurNAc (module M00996, partly present)]
1. 1,6-Anhydro-N-acetyl-beta-muramate => N-Acetylmuramic acid 6-phosphate. ATP + 1,6-Anhydro-N-acetyl-beta-muramate + H2O <=> ADP + N-Acetylmuramic acid 6-phosphate (R12755, EC 2.7.1.170). Catalysed by anhydro-N-acetylmuramic acid kinase: anmK (TUM19329_17100).
2. N-Acetylmuramic acid 6-phosphate => N-Acetylmuramate. Reaction R11785.
3. N-Acetylmuramate => N-Acetylmuramic acid alpha-1-phosphate. N-Acetylmuramate + ATP <=> N-Acetylmuramic acid alpha-1-phosphate + ADP (R11024, EC 2.7.1.221). Catalysed by N-acetylmuramate 1-kinase: TUM19329_03490.
4. N-Acetylmuramic acid alpha-1-phosphate => UDP-N-acetylmuramate. N-Acetylmuramic acid alpha-1-phosphate + UTP <=> UDP-N-acetylmuramate + Diphosphate (R11025, EC 2.7.7.99). Catalysed by N-acetyl-alpha-D-muramate 1-phosphate uridylyltransferase: TUM19329_03480.

[dTDP-D-Fuc4NAc biosynthesis, Glc-1P => dTDP-D-Fuc4NAc (module M01025, partly present)]
1. D-Glucose 1-phosphate => dTDP-glucose. dTTP + D-Glucose 1-phosphate <=> Diphosphate + dTDP-glucose (R02328, EC 2.7.7.24). Catalysed by glucose-1-phosphate thymidylyltransferase: rmlA (TUM19329_13270).
2. dTDP-glucose => dTDP-4-oxo-6-deoxy-D-glucose. dTDP-glucose <=> dTDP-4-oxo-6-deoxy-D-glucose + H2O (R06513, EC 4.2.1.46). Catalysed by dTDP-glucose 4,6-dehydratase: rffG (TUM19329_13280).
3. dTDP-4-oxo-6-deoxy-D-glucose => dTDP-4-amino-4,6-dideoxy-D-galactose. dTDP-4-amino-4,6-dideoxy-D-galactose + 2-Oxoglutarate <=> dTDP-4-oxo-6-deoxy-D-glucose + L-Glutamate (R04438, EC 2.6.1.59). Catalysed by dTDP-4-amino-4,6-dideoxygalactose transaminase: TUM19329_13290.
4. dTDP-4-amino-4,6-dideoxy-D-galactose => dTDP-4-acetamido-4,6-dideoxy-alpha-D-galactose. Reaction R10142.

[GDP-DDmanHep biosynthesis, sedoheptulose-7P => GDP-DDmanHep (module M01028, partly present)]
1. Sedoheptulose 7-phosphate <=> D-glycero-alpha-D-manno-Heptose 7-phosphate (R09769, EC 5.3.1.28). Catalysed by D-sedoheptulose 7-phosphate isomerase: gmhA (TUM19329_35280).
2. D-glycero-alpha-D-manno-Heptose 7-phosphate => D-glycero-alpha-D-manno-Heptose 1,7-bisphosphate. Reaction R09770.
3. D-glycero-alpha-D-manno-Heptose 1,7-bisphosphate => D-glycero-alpha-D-manno-Heptose 1-phosphate. D-glycero-alpha-D-manno-Heptose 1,7-bisphosphate + H2O <=> D-glycero-alpha-D-manno-Heptose 1-phosphate + Orthophosphate (R09771, EC 3.1.3.83). Catalysed by D-glycero-D-manno-heptose 1,7-bisphosphate phosphatase: TUM19329_25370.
4. D-glycero-alpha-D-manno-Heptose 1-phosphate => GDP-D-glycero-alpha-D-manno-heptose. Reaction R09772.

[UDP-QuiNAc biosynthesis, UDP-GlcNAc => UDP-QuiNAc (module M01009, partly present)]
1. UDP-N-acetyl-alpha-D-glucosamine => UDP-2-acetamido-4-dehydro-2,6-dideoxyglucose. Reaction R10266.
2. UDP-2-acetamido-4-dehydro-2,6-dideoxyglucose => UDP-2-acetamido-2,6-dideoxy-alpha-D-glucose. UDP-2-acetamido-4-dehydro-2,6-dideoxyglucose + NADPH + H+ <=> UDP-2-acetamido-2,6-dideoxy-alpha-D-glucose + NADP+ (R12556, EC 1.1.1.426). Catalysed by UDP-N-acetyl-alpha-D-quinovosamine dehydrogenase: TUM19329_13050. Alternatively: UDP-2-acetamido-4-dehydro-2,6-dideoxyglucose + NADH + H+ <=> UDP-2-acetamido-2,6-dideoxy-alpha-D-glucose + NAD+ (R12760, EC 1.1.1.426). Catalysed by UDP-N-acetyl-alpha-D-quinovosamine dehydrogenase: TUM19329_13050.

[CMP-Leg5Ac7Ac biosynthesis, UDP-BacNAc4NAc => CMP-Leg5Ac7Ac (module M01011, partly present)]
1. UDP-N,N'-diacetylbacillosamine => 2,4-Diacetamido-2,4,6-trideoxy-D-mannopyranose. UDP-N,N'-diacetylbacillosamine + H2O <=> UDP + 2,4-Diacetamido-2,4,6-trideoxy-D-mannopyranose (R10187, EC 3.2.1.184). Catalysed by GDP/UDP-N,N'-diacetylbacillosamine 2-epimerase (hydrolysing): TUM19329_12810.
2. 2,4-Diacetamido-2,4,6-trideoxy-D-mannopyranose => N,N'-Diacetyllegionaminate. 2,4-Diacetamido-2,4,6-trideoxy-D-mannopyranose + Phosphoenolpyruvate + H2O <=> N,N'-Diacetyllegionaminate + Orthophosphate (R10304, EC 2.5.1.101). Catalysed by N,N'-diacetyllegionaminate synthase: neuB (TUM19329_12800).
3. N,N'-Diacetyllegionaminate => CMP-N,N'-diacetyllegionaminate. Reaction R10182.

[Further reactions]
5-N-Acetyl-7-N-(D-alanyl)-legionaminic acid => CMP-5-N-acetyl-7-N-(D-alanyl)-legionaminic acid. 5-N-Acetyl-7-N-(D-alanyl)-legionaminic acid + CTP <=> CMP-5-N-acetyl-7-N-(D-alanyl)-legionaminic acid + Diphosphate (R12562, EC 2.7.7.-). Catalysed by 5-N-acetyl-7-N-(D-alanyl)-legionaminic acid cytidylyltransferase: TUM19329_12980.
Sedoheptulose 7-phosphate <=> D-glycero-beta-D-manno-Heptose 7-phosphate (R05645, EC 5.3.1.28). Catalysed by D-sedoheptulose 7-phosphate isomerase: gmhA.
D-glycero-beta-D-manno-Heptose 1,7-bisphosphate => D-glycero-beta-D-manno-Heptose 1-phosphate. D-glycero-beta-D-manno-Heptose 1,7-bisphosphate + H2O <=> D-glycero-beta-D-manno-Heptose 1-phosphate + Orthophosphate (R05647, EC 3.1.3.82). Catalysed by D-glycero-D-manno-heptose 1,7-bisphosphate phosphatase: TUM19329_25370.
CDP-4-dehydro-6-deoxy-D-glucose => CDP-4-dehydro-3,6-dideoxy-D-glucose. CDP-4-dehydro-3,6-dideoxy-D-glucose + NAD+ + H2O <=> CDP-4-dehydro-6-deoxy-D-glucose + NADH + H+ (R03391, EC 1.17.1.1). Catalysed by CDP-4-dehydro-6-deoxyglucose reductase, E3: ubiB_2 (TUM19329_34650).
CDP-4-dehydro-6-deoxy-D-glucose => CDP-4-dehydro-3,6-dideoxy-D-glucose. CDP-4-dehydro-3,6-dideoxy-D-glucose + NADP+ + H2O <=> CDP-4-dehydro-6-deoxy-D-glucose + NADPH + H+ (R03392, EC 1.17.1.1). Catalysed by CDP-4-dehydro-6-deoxyglucose reductase, E3: ubiB_2.
UDP-2-acetamido-2-deoxy-alpha-D-ribo-hex-3-uluronate => UDP-2-acetamido-3-amino-2,3-dideoxy-alpha-D-glucuronate. UDP-2-acetamido-2-deoxy-alpha-D-ribo-hex-3-uluronate + L-Glutamate <=> UDP-2-acetamido-3-amino-2,3-dideoxy-alpha-D-glucuronate + 2-Oxoglutarate (R10141, EC 2.6.1.98). Catalysed by UDP-2-acetamido-2-deoxy-ribo-hexuluronate aminotransferase: TUM19329_17310.
GDP-4-dehydro-6-deoxy-D-mannose => GDP-L-fucose. GDP-L-fucose + NADP+ <=> GDP-4-dehydro-6-deoxy-D-mannose + NADPH + H+ (R05692, EC 1.1.1.271). Catalysed by GDP-L-fucose synthase: fcl (TUM19329_13110).
alpha-D-Glucose 6-phosphate <=> D-Fructose 6-phosphate (R13199, EC 5.3.1.9). Catalysed by glucose-6-phosphate isomerase: pgi (TUM19329_30280).
N-Acetyl-D-glucosamine => N-Acetyl-alpha-D-glucosamine 1-phosphate. N-Acetyl-D-glucosamine + ATP <=> N-Acetyl-alpha-D-glucosamine 1-phosphate + ADP (R08968, EC 2.7.1.162, 2.7.1.-). Catalysed by N-acetylmuramate 1-kinase: TUM19329_03490.

[Modules complete in this genome]
CMP-KDO biosynthesis, ribulose-5P => CMP-KDO (M00063)
UDP-Glc biosynthesis, Glc => UDP-Glc (M00549)
UDP-GlcNAc biosynthesis, prokaryotes, Fru-6P => UDP-GlcNAc (M00909)
UDP-MurNAc biosynthesis, Fru-6P => UDP-MurNAc (M00995)
GDP-L-Fuc biosynthesis, GDP-Man => GDP-L-Fuc (M01016)
GDP-D-Rha4N biosynthesis, Fru-6P => GDP-D-Rha4N (M01006)
GDP-Man biosynthesis, Fru-6P => GDP-Man (M01000)
